One subsystem of Cecum.out.p_ctg.gfa.seq.fa.len.linear.fa.bin.762 (ParkinsonLab/ChickenGIT_modeling), a genome-scale metabolic model of an organism or community that the file does not name: 6 reactions and 1 gene.

1. Taurocholate amidohydrolase, EC 3.5.1.74
   H2O + Taurocholate -> Taurine + Cholate  (extracellular space)
   Genes: sequence_2_1033386_1032415

2. Glycochenodeoxycholate amidohydrolase, EC 3.5.1.24
   H2O + Glycochenodeoxycholate -> Glycine + Chenodiol  (extracellular space)
   Genes: sequence_2_1033386_1032415

3. chenodeoxycholoyltaurine amidohydrolase, EC 3.5.1.74
   H2O + Taurochenodeoxycholate -> Taurine + Chenodiol  (extracellular space)
   Genes: sequence_2_1033386_1032415

4. Glycodeoxycholate amidohydrolase, EC 3.5.1.24
   H2O + Glycodeoxycholate <-> Glycine + Deoxycholate  (cytosol)
   Genes: sequence_2_1033386_1032415

5. Taurodeoxycholate amidohydrolase, EC 3.5.1.24
   H2O + Taurodeoxycholate <-> Deoxycholate + Taurine  (cytosol)
   Genes: sequence_2_1033386_1032415

6. Glycocholate amidohydrolase, EC 3.5.1.24
   H2O + Glycocholate -> Cholate + Glycine  (extracellular space)
   Genes: sequence_2_1033386_1032415

Subsystem: bile acids deconjugation